Histidine metabolism in Staphylococcus aureus M0468
Subsystem of AGORA2 Staphylococcus aureus M0468, a genome-scale metabolic model of Staphylococcus aureus M0468, version 2.01. It holds 17 reactions and 16 genes.

1. ATP phosphoribosyltransferase, EC 2.4.2.17
   ATP + 5-Phospho-alpha-D-ribose 1-diphosphate -> Diphosphate + 1-(5-Phosphoribosyl)-ATP  (cytosol)
   Genes: 1157032.3.2235_2.peg

2. phosphoribosyl-ATP pyrophosphatase, EC 3.6.1.31
   Water + 1-(5-Phosphoribosyl)-ATP -> proton + Diphosphate + 1-(5-Phosphoribosyl)-AMP  (cytosol)
   Genes: 1157032.3.2227_5_4.peg

3. phosphoribosyl-AMP cyclohydrolase, EC 3.5.4.19
   Water + 1-(5-Phosphoribosyl)-AMP -> 1-(5-Phosphoribosyl)-5-[(5-phosphoribosylamino)methylideneamino]imidazole-4-carboxamide  (cytosol)
   Genes: 1157032.3.2227_5_4.peg

4. 1-(5-phosphoribosyl)-5-[(5-phosphoribosylamino)methylideneamino)imidazole-4-carboxamide isomerase, EC 5.3.1.16
   1-(5-Phosphoribosyl)-5-[(5-phosphoribosylamino)methylideneamino]imidazole-4-carboxamide <-> 5-[(5-phospho-1-deoxyribulos-1-ylamino)methylideneamino]-1-(5-phosphoribosyl)imidazole-4-carboxamide  (cytosol)
   Genes: 1157032.3.2229_6.peg

5. Imidazole-glycerol-3-phosphate synthase, EC 2.4.2.-
   L-glutamine + 5-[(5-phospho-1-deoxyribulos-1-ylamino)methylideneamino]-1-(5-phosphoribosyl)imidazole-4-carboxamide -> 5-Amino-1-(5-Phospho-D-ribosyl)imidazole-4-carboxamide + D-erythro-1-(Imidazol-4-yl)glycerol 3-phosphate + L-glutamate + proton  (cytosol)
   Genes: 1157032.3.2230_7.peg

6. imidazoleglycerol-phosphate dehydratase, EC 4.2.1.19
   D-erythro-1-(Imidazol-4-yl)glycerol 3-phosphate -> Water + 3-(Imidazol-4-yl)-2-oxopropyl phosphate  (cytosol)
   Genes: 1157032.3.2231_8.peg

7. Histidinol-phosphate aminotransferase (EC 2.6.1.9)
   2-Oxoglutarate + L-Histidinol phosphate <-> L-glutamate + 3-(Imidazol-4-yl)-2-oxopropyl phosphate  (cytosol)
   Genes: U17_RS15410 and U17_RS04510

8. histidinol-phosphatase, EC 3.1.3.15
   Water + L-Histidinol phosphate -> L-Histidinol + hydrogenphosphate  (cytosol)

9. histidinol dehydrogenase, EC 1.1.1.23
   Water + L-Histidinol + 2 Nicotinamide adenine dinucleotide -> 3 proton + L-histidine + 2 Nicotinamide adenine dinucleotide - reduced  (cytosol)
   Genes: 1157032.3.2233_15.peg

10. Histidase, EC 4.3.1.3
   L-histidine -> Ammonium + Urocanate  (cytosol)
   Genes: U17_RS15640

11. Urocanase, EC 4.2.1.49
   Water + Urocanate -> 4-Imidazolone-5-propanoate  (cytosol)
   Genes: U17_RS13490

12. Imidazolonepropionase, EC 3.5.2.7
   4-Imidazolone-5-propanoate + Water -> N-Formimidoyl-L-glutamate + proton  (cytosol)
   Genes: U17_RS13485

13. formimidoylglutamase, EC 3.5.3.8
   N-Formimidoyl-L-glutamate + Water + proton -> Formamide + L-glutamate  (cytosol)
   Genes: U17_RS13505

14. L-histidinol:NAD+ oxidoreductase
   L-Histidinol + Nicotinamide adenine dinucleotide <-> proton + L-Histidinal + Nicotinamide adenine dinucleotide - reduced  (cytosol)
   Genes: U17_RS15415

15. L-histidinal:NAD+ oxidoreductase
   Water + L-Histidinal + Nicotinamide adenine dinucleotide -> 2 proton + L-histidine + Nicotinamide adenine dinucleotide - reduced  (cytosol)
   Genes: U17_RS15415

16. Imidazole Acetaldeyde Dehydrogenase, EC 1.2.1.3
   Water + imidazole-4-acetaldehyde + Nicotinamide adenine dinucleotide -> 2 proton + imidazol-4-ylacetate + Nicotinamide adenine dinucleotide - reduced  (cytosol)
   Genes: U17_RS11315 or U17_RS12325

17. iad[c] amidohydrolase, EC 3.5.1.4
   Water + Indole-3-acetamide -> indole-3-acetate + Ammonium  (cytosol)
   Genes: U17_RS11830

Genes: 1157032.3.2235_2.peg, U17_RS13505, U17_RS15640, 1157032.3.2233_15.peg, U17_RS15415, U17_RS15410, U17_RS04510, 1157032.3.2230_7.peg, 1157032.3.2231_8.peg, U17_RS11315, U17_RS12325, U17_RS11830, U17_RS13485, 1157032.3.2227_5_4.peg, 1157032.3.2229_6.peg, U17_RS13490